Cofactor and Prosthetic Group Biosynthesis in Escherichia coli str. K-12 substr. MG1655 (part 2 of 2)
Subsystem of iML1515_04132017 (SBRG/iML1515_GP), a genome-scale metabolic model of Escherichia coli str. K-12 substr. MG1655. It holds 220 reactions and 184 genes.

reaction | equation | compartment | EC | gene rule | PMID
S4FE4ST: SUF [4Fe-4S] Transfer | sufbcd__4fe4s + 4 H+ => [4Fe-4S] iron-sulfur cluster + SufBCD scaffold complex | cytosol | - | sufC [b1682] and sufD [b1681] and sufA [b1684] and sufB [b1683] | -
LIPOS: Lipoate synthase | H+ + [4Fe-4S] iron-sulfur cluster + NAD+ + 2 S-Adenosyl-L-methionine + octanoate (protein bound) => 2 dad__5 + 2 L-Methionine + 2 Fe2+ + [2Fe-2S] iron-sulfur cluster + NADH + lipoate (protein bound) | cytosol | - | lipA [b0628] | -
S2FE2SS: SUF [2Fe-2S] Synthesis | H2O + ATP + SufBCD scaffold complex + 2 Fe2+ + 2 SufSE with bound sulfur + FADH2 => sufbcd__2fe2s + 7 H+ + ADP + 2 SufSE sulfur acceptor complex + Phosphate + FAD | cytosol | - | sufS [b1680] and sufB [b1683] and sufD [b1681] and sufC [b1682] and sufE [b1679] | -
S2FE2ST: SUF [2Fe-2S] Transfer | 4 H+ + sufbcd__2fe2s => [2Fe-2S] iron-sulfur cluster + SufBCD scaffold complex | cytosol | - | sufC [b1682] and sufD [b1681] and sufA [b1684] and sufB [b1683] | -
S2FE2SR: SUF [2Fe-2S] regeneration | H2O + ATP + SufBCD scaffold complex + SufSE with bound sulfur + [2Fe-1S] desulfurated iron-sulfur cluster => sufbcd__2fe2s + 5 H+ + ADP + SufSE sulfur acceptor complex + Phosphate | cytosol | - | sufS [b1680] and sufE [b1679] and sufC [b1682] and sufD [b1681] and sufB [b1683] | -
SCYSDS: SUF Cysteine desulfuration | L-Cysteine + SufSE sulfur acceptor complex => SufSE with bound sulfur + L-Alanine | cytosol | - | sufS [b1680] and sufE [b1679] | -
MOADSUx: MoaD sulfuration (nadh, assumed) | IscS with bound sulfur + MoaD Protein with bound AMP + NADH => MoaD Protein with thiocarboxylate + IscS sulfur acceptor protein + AMP + NAD+ | cytosol | - | moaD [b0784] and iscS [b2530] | -
MPTS: molybdopterin synthase | Cu2+ + 2 MoaD Protein with thiocarboxylate + cyclic pyranopterin monophosphate => molybdopterin + 5 H+ + 2 MoaD Protein with carboxylate | cytosol | - | moaE [b0785] and moaD [b0784] | -
MPTSS: molybdopterin synthase sulfurylase | H+ + ATP + MoaD Protein with carboxylate => MoaD Protein with bound AMP + Diphosphate | cytosol | - | moeB [b0826] | -
MPTAT: molybdopterin adenylyltransferase | H+ + molybdopterin + ATP => Diphosphate + adenylated molybdopterin | cytosol | 2.7.7.75 | mog [b0009] | -
BMOCOS: bis-molybdenum cofactor synthase | molybdenum cofactor + adenylated molybdopterin => Cu2+ + AMP + bis-molybdenum cofactor | cytosol | - | moeA [b0827] | -
BMOGDS1: bis-molybdopterin guanine dinucleotide synthase (single GDP) | GTP + H+ + bis-molybdenum cofactor => bis-molybdopterin mono-guanine dinucleotide + Diphosphate | cytosol | - | mobA [b3857] or (mobA [b3857] and mobB [b3856]) | -
BMOGDS2: bis-molybdopterin guanine dinucleotide synthase | bis-molybdopterin mono-guanine dinucleotide + GTP + H+ => Diphosphate + bis-molybdopterin guanine dinucleotide | cytosol | - | (mobA [b3857] and mobB [b3856]) or mobA [b3857] | -
BWCOS: tungsten bispterin cofactor synthase | tungsten binding cofactor + adenylated molybdopterin => Cu2+ + tungsten bispterin cofactor + AMP | cytosol | - | moeA [b0827] | -
BWCOGDS1: tungsten bispterin guanine dinucleotide synthase (single GDP) | tungsten bispterin cofactor + GTP + H+ => Diphosphate + tungsten bispterin cofactor mono-guanine dinucleotide | cytosol | - | (mobA [b3857] and mobB [b3856]) or mobA [b3857] | -
BWCOGDS2: tungsten bispterin guanine dinucleotide synthase | tungsten bispterin cofactor mono-guanine dinucleotide + GTP + H+ => Diphosphate + tungsten bispterin cofactor guanine dinucleotide | cytosol | - | (mobA [b3857] and mobB [b3856]) or mobA [b3857] | -
MOCOS: molybdenum cofactor synthase | Molybdate + 2 H+ + adenylated molybdopterin => Cu2+ + H2O + molybdenum cofactor + AMP | cytosol | - | moeA [b0827] | -
MOCDS: molybdopterin cytidine dinucleotide synthase | CTP + molybdenum cofactor + H+ => molybdopterin cytosine dinucleotide + Diphosphate | cytosol | - | mocA [b2877] | -
MOGDS: molybdopterin guanine dinucleotide synthase | GTP + molybdenum cofactor + H+ => Diphosphate + molybdopterin guanine dinucleotide | cytosol | - | (mobA [b3857] and mobB [b3856]) or mobA [b3857] | -
WCOS: tungsten pterin cofactor synthase | 2 H+ + tungstate + adenylated molybdopterin => Cu2+ + H2O + AMP + tungsten binding cofactor | cytosol | - | moeA [b0827] | -
SEPHCHCS: 2-succinyl-5-enolpyruvyl-6-hydroxy-3-cyclohexene-1-carboxylate synthase | 2-Oxoglutarate + Isochorismate + H+ => CO2 + 2-succinyl-5-enolpyruvyl-6-hydroxy-3-cyclohexene-1-carboxylate | cytosol | 2.2.1.9 | menD [b2264] | -
SHCHCS3: 2-succinyl-6-hydroxy-2,4-cyclohexadiene 1-carboxylate synthase | 2-succinyl-5-enolpyruvyl-6-hydroxy-3-cyclohexene-1-carboxylate => Pyruvate + 2-Succinyl-6-hydroxy-2,4-cyclohexadiene-1-carboxylate | cytosol | 4.2.99.20 | menH [b2263] | -
SUCBZS: O-succinylbenzoate-CoA synthase | 2-Succinyl-6-hydroxy-2,4-cyclohexadiene-1-carboxylate => H2O + o-Succinylbenzoate | cytosol | 4.2.1.113 | menC [b2261] | -
SUCBZL: o-succinylbenzoate-CoA ligase | o-Succinylbenzoate + ATP + CoA => Diphosphate + AMP + O-Succinylbenzoyl-CoA | cytosol | 6.2.1.26 | menE [b2260] | -
DHNCOAS: 1,4-dihydroxy-2-napthoyl-CoA synthase | O-Succinylbenzoyl-CoA + H+ => H2O + 1,4-dihydroxy-2-napthoyl-CoA | cytosol | - | menB [b2262] | -
DHNCOAT: 1,4-dihydroxy-2-napthoyl-CoA thioesterase | H2O + 1,4-dihydroxy-2-napthoyl-CoA => 1,4-Dihydroxy-2-naphthoate + CoA + H+ | cytosol | - | menI [b1686] | -
NADK: NAD kinase | ATP + NAD+ => ADP + NADP+ + H+ | cytosol | 2.7.1.23 | nadK [b2615] | -
GTPCII2: GTP cyclohydrolase II (25drapp) | 3 H2O + GTP => Diphosphate + 2,5-Diamino-6-(ribosylamino)-4-(3H)-pyrimidinone 5'-phosphate + Formate + 2 H+ | cytosol | 3.5.4.25 | ribA [b1277] | -
DHPPDA2: diaminohydroxyphosphoribosylaminopryrimidine deaminase (25drapp) | H2O + H+ + 2,5-Diamino-6-(ribosylamino)-4-(3H)-pyrimidinone 5'-phosphate => 5-Amino-6-(5'-phosphoribosylamino)uracil + Ammonium | cytosol | 3.5.4.26 | ribD [b0414] | -
APRAUR: 5-amino-6-(5-phosphoribosylamino)uracil reductase | 5-Amino-6-(5'-phosphoribosylamino)uracil + NADPH + H+ => NADP+ + 5-Amino-6-(5'-phosphoribitylamino)uracil | cytosol | 1.1.1.193 | ribD [b0414] | -
PMDPHT: pyrimidine phosphatase | H2O + 5-Amino-6-(5'-phosphoribitylamino)uracil => 4-(1-D-Ribitylamino)-5-aminouracil + Phosphate | cytosol | 3.1.3.-, 3.1.3.104 | ybjI [b0844] or yigB [b3812] | -
FADRx: FAD reductase | NADH + FAD + H+ => FADH2 + NAD+ | cytosol | 1.5.1.36, 1.5.1.37, 1.5.1.45 | fre [b3844] | -
GTPDPK: GTP diphosphokinase | GTP + ATP => Guanosine 3'-diphosphate 5'-triphosphate + H+ + AMP | cytosol | 2.7.6.5 | relA [b2784] | -
GTPDPDP: guanosine-5'-triphosphate,3'-diphosphate diphosphatase | Guanosine 3'-diphosphate 5'-triphosphate + H2O => Phosphate + Guanosine 3',5'-bis(diphosphate) + H+ | cytosol | 3.6.1.11, 3.6.1.40 | gpp [b3779] | -
PPGPPDP: guanosine-3',5'-bis(diphosphate) 3'-diphosphatase | Guanosine 3',5'-bis(diphosphate) + H2O => Diphosphate + GDP | cytosol | 3.1.7.2 | spoT [b3650] | -
GDPTPDP: guanosine 3'-diphosphate 5'-triphosphate 3'-diphosphatase | Guanosine 3'-diphosphate 5'-triphosphate + H2O => Diphosphate + GTP | cytosol | 3.1.7.2 | spoT [b3650] | -
NADN: NAD nucleosidase | H2O + NAD+ => H+ + ADPribose + Nicotinamide | cytosol | 3.2.2.5, 3.2.2.6, 3.5.1.- | - | -
HETZK: hydroxyethylthiazole kinase | 4-Methyl-5-(2-hydroxyethyl)-thiazole + ATP => 4-Methyl-5-(2-phosphoethyl)-thiazole + H+ + ADP | cytosol | 2.7.1.50 | thiM [b2104] | -
ACPS1: acyl-carrier protein synthase | apoprotein + CoA => Adenosine 3',5'-bisphosphate + acyl carrier protein + H+ | cytosol | 2.7.8.7 | acpS [b2563] or acpT [b3475] | -
ADCS: 4-amino-4-deoxychorismate synthase | chorismate + L-Glutamine => 4-amino-4-deoxychorismate + L-Glutamate | cytosol | 2.6.1.85 | pabB [b1812] and pabA [b3360] | -
ADCL: 4-aminobenzoate synthase | 4-amino-4-deoxychorismate => Pyruvate + 4-Aminobenzoate + H+ | cytosol | 4.1.3.38 | pabC [b1096] or ubiC [b4039] | -
DHPS2: dihydropteroate synthase | 6-hydroxymethyl-dihydropterin pyrophosphate + 4-Aminobenzoate => Dihydropteroate + Diphosphate | cytosol | 2.5.1.15 | folP [b3177] | -
DHFS: dihydrofolate synthase | ATP + L-Glutamate + Dihydropteroate => 7,8-Dihydrofolate + H+ + ADP + Phosphate | cytosol | 6.3.2.12, 6.3.2.17 | folC [b2315] | -
DHFR: dihydrofolate reductase | H+ + NADPH + 7,8-Dihydrofolate <=> NADP+ + 5,6,7,8-Tetrahydrofolate | cytosol | 1.5.1.3 | folM [b1606] or folA [b0048] | -
4ABZGLUH: p-aminobenzoyl-glutamate hydrolase | H2O + 4-aminobenzoyl-glutamate <=> L-Glutamate + 4-Aminobenzoate | cytosol | - | abgB [b1337] and abgA [b1338] | -
OHPBAT: O-Phospho-4-hydroxy-L-threonine:2-oxoglutarate aminotransferase | L-Glutamate + 2-Oxo-3-hydroxy-4-phosphobutanoate <=> 2-Oxoglutarate + O-Phospho-4-hydroxy-L-threonine | cytosol | 2.6.1.52 | serC [b0907] | -
GLUCYS: gamma-glutamylcysteine synthetase | L-Cysteine + ATP + L-Glutamate => gamma-L-Glutamyl-L-cysteine + H+ + ADP + Phosphate | cytosol | 6.3.2.2 | gshA [b2688] | -
GTHS: glutathione synthetase | gamma-L-Glutamyl-L-cysteine + ATP + Glycine => H+ + ADP + Phosphate + Reduced glutathione | cytosol | 6.3.2.3 | gshB [b2947] | -
ASP1DC: aspartate 1-decarboxylase | L-Aspartate + H+ => CO2 + ala__B | cytosol | 4.1.1.11, 4.1.1.15 | panD [b0131] | -
PANTS: pantothenate synthase | ATP + (R)-Pantoate + ala__B => Diphosphate + (R)-Pantothenate + AMP + H+ | cytosol | 6.3.2.1 | panC [b0133] | -
PNTK: pantothenate kinase | (R)-Pantothenate + ATP => D-4'-Phosphopantothenate + H+ + ADP | cytosol | 2.7.1.33 | coaA [b3974] | -
PPNCL2: phosphopantothenate-cysteine ligase | L-Cysteine + CTP + D-4'-Phosphopantothenate => CMP + Diphosphate + N-((R)-4-Phosphopantothenoyl)-L-cysteine + H+ | cytosol | 6.3.2.5 | dfp [b3639] | -
PPCDC: phosphopantothenoylcysteine decarboxylase | N-((R)-4-Phosphopantothenoyl)-L-cysteine + H+ => Pantetheine 4'-phosphate + CO2 | cytosol | 4.1.1.36 | dfp [b3639] | -
PTPATi: pantetheine-phosphate adenylyltransferase | Pantetheine 4'-phosphate + ATP + H+ => Diphosphate + Dephospho-CoA | cytosol | 2.7.7.3 | coaD [b3634] | -
DPCOAK: dephospho-CoA kinase | Dephospho-CoA + ATP => CoA + H+ + ADP | cytosol | 2.7.1.24 | coaE [b0103] | -
TPRDCOAS: triphosphoribosyl-dephospho-CoA synthase | Dephospho-CoA + ATP => 2'-(5''-triphosphoribosyl)-3'-dephospho-CoA + Adenine | cytosol | 2.4.2.52 | citG [b0613] | -
TMK: thiamine kinase | Thiamin + ATP => ADP + H+ + Thiamin monophosphate | cytosol | 2.7.1.89 | thiK [b1106] | -
NADS1: NAD synthase (nh3) | Deamino-NAD+ + ATP + Ammonium => Diphosphate + H+ + NAD+ + AMP | cytosol | 6.3.1.5, 6.3.5.1 | nadE [b1740] | -
DXYLK: 1-Deoxy-D-xylulose kinase | ATP + 1-deoxy-D-xylulose => ADP + 1-deoxy-D-xylulose 5-phosphate + H+ | cytosol | 2.7.1 | xylB [b3564] | -
MOHMT: 3-methyl-2-oxobutanoate hydroxymethyltransferase | 5,10-Methylenetetrahydrofolate + H2O + 3-Methyl-2-oxobutanoate => 5,6,7,8-Tetrahydrofolate + 2-Dehydropantoate | cytosol | 2.1.2.11 | panB [b0134] | -
DPR: 2-dehydropantoate 2-reductase | NADPH + H+ + 2-Dehydropantoate => (R)-Pantoate + NADP+ | cytosol | 1.1.1.169 | panE [b0425] or ilvC [b3774] | -
CHRPL: Chorismate pyruvate lyase | chorismate => 4-Hydroxybenzoate + Pyruvate | cytosol | 4.1.3.40 | ubiC [b4039] or pabC [b1096] | -
BSORy: Biotin sulfoxide reductase | NADPH + d-biotin d-sulfoxide + H+ => H2O + Biotin + NADP+ | cytosol | 1.-.-.- | bisC [b3551] | -
BSORx: Biotin sulfoxide reductase | d-biotin d-sulfoxide + H+ + NADH => H2O + Biotin + NAD+ | cytosol | - | bisC [b3551] | -
GTPCI: GTP cyclohydrolase I | H2O + GTP => H+ + Formate + 2-Amino-4-hydroxy-6-(erythro-1,2,3-trihydroxypropyl)dihydropteridine triphosphate | cytosol | 3.5.4.16 | folE [b2153] | -
DNTPPA: Dihydroneopterin triphosphate pyrophosphatase | H2O + 2-Amino-4-hydroxy-6-(erythro-1,2,3-trihydroxypropyl)dihydropteridine triphosphate => H+ + Diphosphate + Dihydroneopterin monophosphate | cytosol | 3.6.1.67 | nudB [b1865] or mutT [b0099] | -
DNMPPA: Dihydroneopterin monophosphate dephosphorylase | H2O + Dihydroneopterin monophosphate => Dihydroneopterin + Phosphate | cytosol | 3.6.1, 3.6.1.- | - | -
DHNPTE: Dihydroneopterin epimerase | Dihydroneopterin <=> Dihydromonapterin | cytosol | - | folB [b3058] | -
DHMPTR: Dihydromonapterin reductase | NADPH + Dihydromonapterin + H+ => Tetrahydromonapterin + NADP+ | cytosol | - | folM [b1606] | -
DHNPA2r: dihydroneopterin aldolase reversible | Dihydroneopterin <=> Glycolaldehyde + 6-hydroxymethyl dihydropterin | cytosol | 4.1.2.25 | folB [b3058] | -
HPPK2: 6-hydroxymethyl-dihydropterin pyrophosphokinase | 6-hydroxymethyl dihydropterin + ATP => 6-hydroxymethyl-dihydropterin pyrophosphate + AMP + H+ | cytosol | 2.7.6.3 | folK [b0142] | -
DHPTPE: dihydroneopterin triphosphate 2'-epimerase | 2-Amino-4-hydroxy-6-(erythro-1,2,3-trihydroxypropyl)dihydropteridine triphosphate <=> dihydromonapterin-triphosphate | cytosol | 5.1.99. | folX [b2303] | -
CPH4S: 6-carboxy-5,6,7,8-tetrahydropterin synthase | H2O + 2-Amino-4-hydroxy-6-(erythro-1,2,3-trihydroxypropyl)dihydropteridine triphosphate => Acetaldehyde + H+ + Inorganic triphosphate + 6-carboxy-5,6,7,8-tetrahydropterin | cytosol | 4.1.2.50 | queD [b2765] | -
CDGS: 7-deaza-7-carboxyguanine synthase | 6-carboxy-5,6,7,8-tetrahydropterin + H+ => 7-deaza-7-carboxyguanine + Ammonium | cytosol | 4.3.99.3 | - | -
CCGS: 7-cyano-7-carbaguanine synthase | 7-deaza-7-carboxyguanine + ATP + Ammonium => 7-cyano-7-carbaguanine + H2O + H+ + ADP + Phosphate | cytosol | 6.3.4.20 | queC [b0444] | -
CDGR: 7-cyano-7-deazaguanine reductase | 7-cyano-7-carbaguanine + 2 NADPH + 3 H+ => 7-aminomethyl-7-deazaguanine + 2 NADP+ | cytosol | 1.7.1.13 | queF [b2794] | -
ASPO3: L-aspartate oxidase | L-Aspartate + Ubiquinone-8 => Ubiquinol-8 + Iminoaspartate + H+ | cytosol | - | nadB [b2574] | -
QULNS: quinolinate synthase | Dihydroxyacetone phosphate + Iminoaspartate => Quinolinate + 2 H2O + Phosphate | cytosol | 2.5.1.72 | nadA [b0750] | -
NNDPR: nicotinate-nucleotide diphosphorylase (carboxylating) | Quinolinate + 2 H+ + 5-Phospho-alpha-D-ribose 1-diphosphate => Nicotinate D-ribonucleotide + Diphosphate + CO2 | cytosol | 2.4.2.19 | nadC [b0109] | -
ASPO5: L-aspartate oxidase | L-Aspartate + Fumarate => Succinate + H+ + Iminoaspartate | cytosol | 1.5.99 | nadB [b2574] | -
ASPO4: L-aspartate oxidase | L-Aspartate + Menaquinone 8 => Iminoaspartate + H+ + Menaquinol 8 | cytosol | - | nadB [b2574] | -
ASPO6: L-aspartate oxidase | L-Aspartate + O2 => Iminoaspartate + H+ + Hydrogen peroxide | cytosol | 1.4.3.16 | nadB [b2574] | -
DHBSH: 2,3-dihydroxybenzoylserine hydrolase | H2O + 2,3-dihydroxybenzoylserine => 2,3-Dihydroxybenzoate + L-Serine | cytosol | - | - | -
SERASr: (L-seryl)adenylate synthase | L-Serine + ATP + H+ <=> Diphosphate + L-seryl-AMP | cytosol | - | entF [b0586] | -
GDPDPK: GDP diphosphokinase | GDP + ATP => Guanosine 3',5'-bis(diphosphate) + H+ + AMP | cytosol | 2.7.6.5 | relA [b2784] or spoT [b3650] | -
NADPPPS: NADP phosphatase | H2O + NADP+ => Phosphate + NAD+ | cytosol | 3.1.3.-, 3.1.3.1, 3.1.3.2 | - | -
E4PD: Erythrose 4-phosphate dehydrogenase | H2O + D-Erythrose 4-phosphate + NAD+ <=> 4-Phospho-D-erythronate + 2 H+ + NADH | cytosol | 1.2.1.72 | epd [b2927] or gapA [b1779] | -
PERD: Erythronate 4-phosphate (4per) dehydrogenase | 4-Phospho-D-erythronate + NAD+ <=> 2-Oxo-3-hydroxy-4-phosphobutanoate + NADH + H+ | cytosol | 1.1.1.290 | pdxB [b2320] | -
FADRx2: FAD reductase | NADPH + H+ + FAD => FADH2 + NADP+ | cytosol | 1.5.1.30, 1.5.1.45 | cysJ [b2764] and cysI [b2763] | -
AMPMS2: 4-amino-2-methyl-5-phosphomethylpyrimidine synthetase | H2O + NAD+ + 5-amino-1-(5-phospho-D-ribosyl)imidazole => 4-Amino-2-methyl-5-phosphomethylpyrimidine + 3 H+ + 2 Formate + NADH | cytosol | - | thiC [b3994] | -
GTHRDHpp: glutathione hydralase (periplasmic) | H2O + Reduced glutathione => L-Glutamate + Cys-Gly | periplasm | 3.4.19, 3.4.19.13 | ggt [b3447] | -
MALCOAMT: Malonyl-CoA methyltransferase | S-Adenosyl-L-methionine + Malonyl-CoA => malonyl-CoA methyl ester + S-Adenosyl-L-homocysteine | cytosol | - | bioC [b0777] | -
OGMEACPS: 3-Oxo-glutaryl-[ACP] methyl ester synthase | malonyl-CoA methyl ester + Malonyl-[acyl-carrier protein] + H+ => 3-Oxo-glutaryl-[acyl-carrier protein] methyl ester + CoA + CO2 | cytosol | - | fabH [b1091] | -
OGMEACPR: 3-Oxo-glutaryl-[ACP] methyl ester reductase | 3-Oxo-glutaryl-[acyl-carrier protein] methyl ester + NADPH + H+ => 3-Hydroxyglutaryl-[acyl-carrier protein] methyl ester + NADP+ | cytosol | - | fabG [b1093] | -
OGMEACPD: 3-Oxo-glutaryl-[ACP] methyl ester dehydratase | 3-Hydroxyglutaryl-[acyl-carrier protein] methyl ester => Enoylglutaryl-[acyl-carrier protein] methyl ester + H2O | cytosol | 4.2.1.59 | fabZ [b0180] | -
EGMEACPR: Enoylglutaryl-[ACP] methyl ester reductase | NADPH + H+ + Enoylglutaryl-[acyl-carrier protein] methyl ester => Glutaryl-[acyl-carrier protein] methyl ester + NADP+ | cytosol | 1.3.1.10 | fabI [b1288] | -
OPMEACPS: 3-Oxo-pimeloyl-[ACP] methyl ester synthase | Glutaryl-[acyl-carrier protein] methyl ester + Malonyl-[acyl-carrier protein] + H+ => acyl carrier protein + 3-Oxo-pimeloyl-[acyl-carrier protein] methyl ester + CO2 | cytosol | - | fabB [b2323] | -
OPMEACPR: 3-Oxo-pimeloyl-[ACP] methyl ester reductase | NADPH + H+ + 3-Oxo-pimeloyl-[acyl-carrier protein] methyl ester => 3-Hydroxypimeloyl-[acyl-carrier protein] methyl ester + NADP+ | cytosol | - | fabG [b1093] | -
OPMEACPD: 3-Oxo-pimeloyl-[ACP] methyl ester dehydratase | 3-Hydroxypimeloyl-[acyl-carrier protein] methyl ester => Enoylpimeloyl-[acyl-carrier protein] methyl ester + H2O | cytosol | 4.2.1.59 | fabZ [b0180] | -
EPMEACPR: Enoylpimeloyl-[ACP] methyl ester reductase | Enoylpimeloyl-[acyl-carrier protein] methyl ester + NADPH + H+ => Pimeloyl-[acyl-carrier protein] methyl ester + NADP+ | cytosol | 1.3.1.10 | fabI [b1288] | -
PMEACPE: Pimeloyl-[ACP] methyl ester esterase | Pimeloyl-[acyl-carrier protein] methyl ester + H2O => Pimeloyl-[acyl-carrier protein] + Methanol | cytosol | 3.1.1.85 | bioH [b3412] | -
TYRL: tyrosine lyase | NADPH + L-Tyrosine + S-Adenosyl-L-methionine => dad__5 + NADP+ + dehydroglycine + p-Cresol + H+ + L-Methionine | cytosol | 4.1.99.19 | thiG [b3991] | -
CPMPS: cyclic pyranopterin monophosphate synthase | GTP + H2O => Diphosphate + cyclic pyranopterin monophosphate | cytosol | 4.1.99.18 | moaC [b0783] and moaA [b0781] | -
LIPOCT: Lipoyl(octanoyl) transferase | H+ + Octanoyl-ACP (n-C8:0ACP) => acyl carrier protein + octanoate (protein bound) | cytosol | - | lipB [b0630] | -
OCTNLL: Octanoate non-lipoylated apo domain ligase | ATP + octanoate (n-C8:0) + H+ => Diphosphate + octanoate (protein bound) + AMP | cytosol | - | lplA [b4386] | -
LIPATPT: Lipoate-ATP adenylate transferase | Lipoate + ATP => Diphosphate + lipoyl-AMP | cytosol | 2.7.7.63, 6.3.1.20 | lplA [b4386] | -
LIPAMPL: Lipoyl-adenylate protein ligase | lipoyl-AMP => AMP + lipoate (protein bound) | cytosol | - | lplA [b4386] | -
ACP1p: acid phosphatase (FMN) | H2O + FMN => Phosphate + Riboflavin | periplasm | - | phoA [b0383] | -
CXSAMS: carboxy-S-adenosyl-L-methionine synthase | S-Adenosyl-L-methionine + Prephenate => Phenylpyruvate + H2O + carboxy-S-adenosyl-L-methionine | cytosol | - | cmoA [b1870] | -